Amino Acid Metabolism in an organism or community that the file does not name
Subsystem of SRR9275513.asm1 (Gibbons-Lab/2021_microbiome_course_data), a genome-scale metabolic model of an organism or community that the file does not name. It holds 42 reactions and 26 genes.
The model file names no subsystems; reactions are grouped by the subsystem or pathway that their identifiers have in BiGG, VMH, KEGG or MetaCyc, so a group may be only a fragment of its pathway.

reaction | equation | compartment | EC | gene rule | PMID
2ACLMM: 2-Acetolactate methylmutase | (S)-2-Acetolactate => 2-Oxo-3-hydroxyisovalerate | cytosol | - | k141_41_12 | -
KARA4: (R)-2,3-Dihydroxy-3-methylbutanoate:NADP+ oxidoreductase | (R)-2,3-Dihydroxy-3-methylbutanoate + NADP+ <=> 2-Oxo-3-hydroxyisovalerate + H+ + NADPH | cytosol | - | k141_41_12 | -
2MBALDH: 2 methylbutanal dehydrogenase acid forming | 2 methylbutyraldehyde + H2O + NAD+ <=> 2 methyl butanoic acid + 2 H+ + NADH | cytosol | - | - | -
ACLS_b: Acetolactate synthase | (S)-2-Acetolactate + Thiamine diphosphate <=> Hydroxy ethyl Thiamin diphosphate + Pyruvate | cytosol | 2.2.1.6 | k141_103_12 | -
ACSERHS: O3-Acetyl-L-serine acetate-lyase (adding hydrogen sulfide) | O-Acetyl-L-serine + Reduced thioredoxin + Thiosulfate => Acetate + L-Cysteine + Sulfite + Oxidized thioredoxin + H+ | cytosol | - | k141_146_13 | -
ASPTA4: Aspartate transaminase | 2-Oxoglutarate + L-Cysteine => L-Glutamate + Mercaptopyruvate | cytosol | - | k141_98_4 | -
AMPEP5: Aminopeptidase | Ala L glu L + H2O <=> L-Alanine + L-Glutamate | cytosol | - | k141_163_8 | -
ALAD_L: L-alanine dehydrogenase | L-Alanine + H2O + NAD+ => H+ + NADH + Ammonium + Pyruvate | cytosol | 1.4.1.1 | k141_51_41 | -
AMPEP13: Aminopeptidase | Ala L asp L + H2O <=> L-Alanine + L-Aspartate | cytosol | - | k141_163_8 | -
AMPEP14: Aminopeptidase | H2O + H+ + Met L ala L C8H16N2O3S <=> L-Alanine + L-Methionine | cytosol | - | k141_163_8 | -
AMPEP10: Aminopeptidase | Gly asp L + H2O <=> L-Aspartate + Glycine | cytosol | - | k141_163_8 | -
ARGSS2: Argininosuccinate synthase, reversible | L-Aspartate + ATP + L-Citrulline => AMP + N(omega)-(L-Arginino)succinate + Diphosphate + H+ | cytosol | - | k141_82_38 | -
AMPEP1: Aminopeptidase | Gly asn L + H2O <=> L-Asparagine + Glycine | cytosol | - | k141_163_8 | -
AMPEP8: Aminopeptidase | Gly glu L + H2O <=> L-Glutamate + Glycine | cytosol | - | k141_163_8 | -
ORNTAC: Ornithine transacetylase | N2-Acetyl-L-ornithine + L-Glutamate <=> N-Acetyl-L-glutamate + Ornithine | cytosol | 2.3.1.35 | k141_82_43 | -
OCBT_2: Ornithine carbamoyltransferase | Carbamoyl phosphate + Ornithine <=> L-Citrulline + H+ + Phosphate | cytosol | - | k141_79_44 | -
AMPEP11: Aminopeptidase | Gly pro L C7H12N2O3 + H2O => Glycine + H+ + L-Proline | cytosol | - | k141_163_8 | -
AMPEP15: Aminopeptidase | H2O + Proline-histidine-glutamine tripeptide => L-Glutamate + L-Histidine + L-Proline | cytosol | - | k141_163_8 | -
AMPEP18: Aminopeptidase | H2O + Serine-glutamine-glycine tripeptide => L-Glutamate + Glycine + L-Serine | cytosol | - | k141_163_8 | -
CBPS_1: Carbamoyl-phosphate synthase (glutamine-hydrolysing) | 2 ATP + L-Glutamine + H2O + Bicarbonate => 2 ADP + Carbamoyl phosphate + L-Glutamate + 2 H+ + Phosphate | cytosol | - | k141_76_4 and k141_76_5 | -
CHORS_1: Chorismate synthase | 5-O-(1-Carboxyvinyl)-3-phosphoshikimate => Chorismate + Phosphate | cytosol | - | k141_67_19 | -
CYSGL: Cystathionine gamma-lyase | O-Acetyl-L-serine + L-Homocysteine => Acetate + L-Cystathionine + H+ | cytosol | - | k141_84_43 | -
DHQS_2: 3-dehydroquinate synthase | 2-Dehydro-3-deoxy-D-arabino-heptonate 7-phosphate => 3-Dehydroquinate + Phosphate | cytosol | - | k141_67_20 | -
HSK_2: Homoserine kinase | ATP + L-Homoserine => ADP + O-Phospho-L-homoserine + H+ | cytosol | - | k141_130_18 | -
IPMD_1: 3-isopropylmalate dehydrogenase | 3-Carboxy-2-hydroxy-4-methylpentanoate + NAD+ => (2S)-2-isopropyl-3-oxosuccinate + H+ + NADH | cytosol | - | k141_7_21 | -
IPMD2: (2S)-2-isopropyl-3-oxosuccinate decarboxylation (spontaneous) | (2S)-2-isopropyl-3-oxosuccinate + H+ => 4-Methyl-2-oxopentanoate + CO2 | cytosol | - | - | -
LDAPAT: LL-diaminopimelate aminotransferase | LL-2,6-Diaminoheptanedioate + 2-Oxoglutarate => L-Glutamate + H2O + H+ + 2,3,4,5-Tetrahydrodipicolinate | cytosol | 2.6.1.83 | k141_146_34 | -
LHISO: L-Histidinol NAD oxidoreductase | L-Histidinol + NAD+ => H+ + L-Histidinal + NADH | cytosol | - | k141_95_50 | -
LHIST: L-Histidinal NAD oxidoreductase | H2O + L-Histidinal + NAD+ => 2 H+ + L-Histidine + NADH | cytosol | - | k141_95_50 | -
MHPGLUT2: 5-methyltetrahydropteroyltriglutamate methyltransferase | S-Adenosyl-L-homocysteine + H+ + 5 Methyltetrahydropteroyltri L glutamate C25H36N8O12 <=> S-Adenosyl-L-methionine + Tetrahydropteroyltri L glutamate C24H34N8O12 | cytosol | - | k141_67_74 | -
PLPS: Pyridoxal-5-phosphate synthase | Glyceraldehyde 3-phosphate + L-Glutamine + Alpha-D-Ribose 5-phosphate => L-Glutamate + 3 H2O + H+ + Phosphate + Pyridoxal 5'-phosphate | cytosol | - | (k141_130_26 and k141_130_27) or (k141_130_27 and k141_40_6) | -
PLPS_1: Pyridoxal-5-phosphate synthase | Glyceraldehyde 3-phosphate + L-Glutamine + D-Ribulose 5-phosphate => L-Glutamate + 3 H2O + H+ + Phosphate + Pyridoxal 5'-phosphate | cytosol | - | k141_130_26 and k141_130_27 | -
PRATPP_1: Phosphoribosyl-ATP pyrophosphatase | H2O + 1-(5-Phosphoribosyl)-ATP => Diphosphate + 1-(5-Phosphoribosyl)-AMP + H+ | cytosol | - | k141_67_105 | -
PTAILE: 2 oxobutanoyl coa phosphotransacetylation | 2-Methylbutanoyl-CoA + Phosphate => 2 methylbutanoyl p + CoA | cytosol | - | k141_67_2 | -
ACKILE: 2 methylbutanoyl p acyl kinase | 2 methylbutanoyl p + ADP => 2 methyl butanoic acid + ATP | cytosol | - | k141_51_3 | -
PTALEU: Isovaleryl coa phosphotransacetylation | Isovaleryl-CoA + Phosphate => CoA + Isovaleryl phosphate | cytosol | - | k141_67_2 | -
ACKLEU: Isovaleryl p acyl kinase | ADP + Isovaleryl phosphate => 3 methylbutanoic acid + ATP | cytosol | - | k141_51_3 | -
PTAVAL: Isobutyryl phosphotransacetylase | Isobutyryl-CoA + Phosphate => CoA + Isobutyryl phosphate | cytosol | - | k141_67_2 | -
ACKVAL: Isobutyryl p acyl kinase | ADP + Isobutyryl phosphate => 2 methylpropanoic acid + ATP | cytosol | - | k141_51_3 | -
2MPAt6: 2 methylpropanoic acid transport H symport | 2 methylpropanoic acid [cytosol] + H+ [cytosol] <=> 2 methylpropanoic acid [extracellular space] + H+ [extracellular space] | several | - | - | -
PTHRP: Phospho-threonine phosphatase | H2O + L-Threonine O-3-phosphate <=> Phosphate + L-Threonine | cytosol | - | k141_148_20 | -
PHPYROX: Phenylpyruvate oxidation chemical | O2 + Phenylpyruvate => Benzaldehyde + H+ + Oxalate | cytosol | - | - | -

Genes: k141_41_12, k141_51_3, k141_103_12, k141_146_13, k141_51_41, k141_163_8, k141_82_38, k141_98_4, k141_76_4, k141_76_5, k141_67_19, k141_84_43, k141_67_20, k141_130_18, k141_7_21, k141_146_34, k141_95_50, k141_67_74, k141_79_44, k141_82_43, k141_130_26, k141_130_27, k141_40_6, k141_67_105, k141_67_2, k141_148_20